Gut microbiome atlas model msp_1444: Glyoxylate and dicarboxylate metabolism
Organism: Ruminococcaceae bacterium D5 (metagenomic species pangenome msp_1444)
8 reactions.
The model file names no subsystems; reactions are grouped by the subsystem or pathway that their identifiers have in BiGG, VMH, KEGG or MetaCyc, so a group may be only a fragment of its pathway.

reaction | equation | compartment | EC | gene rule | PMID
hydrogen-peroxide:hydrogen-peroxide oxidoreductase | 2 H2O2 → 2 H2O + O2 | cytosol | 1.11.1.6 | - | -
4-Hydroxy-2-oxoglutarate glyoxylate-lyase | 4-Hydroxy-2-oxoglutarate → Pyruvate + Glyoxalate | cytosol | 4.1.3.16, 4.1.1.3, 4.1.2.14 | - | -
Glycolate:NAD+ oxidoreductase | NADH + Glyoxalate + H+ → NAD + Glycolate | cytosol | 1.1.1.26, 1.1.1.29 | - | -
(S)-2-Hydroxy-acid:oxygen 2-oxidoreductase | O2 + Glycolate → H2O2 + Glyoxalate | cytosol | 1.1.3.15 | - | -
glycolaldehyde:NAD+ oxidoreductase | H2O + NAD + Glycolaldehyde → NADH + 2 H+ + Glycolate | cytosol | 1.2.1.21 | - | -
2-Phosphoglycolate phosphohydrolase | H2O + 2-Phosphoglycolate → Phosphate + H+ + Glycolate | cytosol | 3.1.3.18 | - | -
(R)-Glycerate:NAD+ oxidoreductase | NADH + H+ + Tartronate semialdehyde → NAD + Glycerate | cytosol | 1.1.1.60 | - | -
(R)-Glycerate:NADP+ oxidoreductase | NADPH + H+ + Tartronate semialdehyde → NADP + Glycerate | cytosol | 1.1.1.60 | - | -